AGORA2 Escherichia coli E24377A: Cholesterol metabolism
Organism: Escherichia coli E24377A
4 reactions and 4 genes.

reaction | equation | compartment | EC | gene rule | PMID
Dimethylallyltranstransferase | Dimethylallyl diphosphate + Isopentenyl diphosphate -> Geranyl diphosphate + Diphosphate | cytosol | 2.5.1.1 | ECE24377A_RS19915 and (ECE24377A_RS03785 or WP_000347235.1) and unknown genes | -
Geranyltranstransferase | Geranyl diphosphate + Isopentenyl diphosphate -> Farnesyl diphosphate + Diphosphate | cytosol | 2.5.1.10 | ((WP_000347235.1 or ECE24377A_RS03785) and ECE24377A_RS19915 and unknown genes or (ECE24377A_RS03785 or WP_000347235.1) | -
Farnesyltranstransferase | Farnesyl diphosphate + Isopentenyl diphosphate -> 2-trans,6-trans,10-trans-geranylgeranyl diphosphate(3-) + Diphosphate | cytosol | 2.5.1.29 | ECE24377A_RS19915 | -
Farnesyltranstransferase (Trans, Trans, Cis-Geranylgeranyl Diphosphate-Generating) | Farnesyl diphosphate + Isopentenyl diphosphate -> Diphosphate + trans,trans,cis-Geranylgeranyl diphosphate | cytosol | 2.5.1.- | ECE24377A_RS02510 | -

Genes: ECE24377A_RS19915, ECE24377A_RS03785, WP_000347235.1, ECE24377A_RS02510